Path2Models BMID000000140234: Phenylpropanoid biosynthesis
Organism: Variovorax paradoxus (strain S110)
1 reaction and 2 genes.
The model assigns no subsystems; reactions are grouped by the KEGG pathway of their KEGG reaction, so a group may be only a fragment of its pathway. Arrows are two-way because the pipeline did not curate directions.

reaction | equation | compartment | EC | gene rule | PMID
MNXR942_i: beta-D-Glucosyl-2-coumarinate glucohydrolase | H2O + cis-beta-D-glucosyl-2-hydroxycinnamate <-> cis-2-coumarate + D-glucopyranose | intracellular | 3.2.1.21 | Vapar_3136 or Vapar_5523 | -